One subsystem of lane122s000607_bin.3.o (franciscozorrilla/soil_auxo), a genome-scale metabolic model of an organism or community that the file does not name: 69 reactions and 55 genes.
The model file names no subsystems; reactions are grouped by the subsystem or pathway that their identifiers have in BiGG, VMH, KEGG or MetaCyc, so a group may be only a fragment of its pathway.

- D-Glyceraldehyde + H+ + NADH <=> Glycerol + NAD+ in the cytosol. Alcohol dehydrogenase (glycerol) (EC 1.1.1.21, 1.1.1.72), encoded by k141_400886_flag_1_multi_3_0000_len_3870_3.
- ATP + Glycerol => ADP + Glycerol 3-phosphate + H+ in the cytosol. Glycerol kinase (EC 2.7.1.30), encoded by k141_214225_flag_1_multi_3_0000_len_1943_1 or k141_589116_flag_1_multi_2_0000_len_3345_4.
- Butanal + H2O + NAD+ => Butyrate (n-C4:0) + 2 H+ + NADH in the cytosol. Aldehyde dehydrogenase (butanal, NAD), encoded by k141_592174_flag_1_multi_3_0000_len_12777_11.
- Acetyl-CoA + Butyrate (n-C4:0) => Acetate + Butanoyl-CoA in the cytosol. Acetyl-CoA:butyrate-CoA transferase (EC 2.8.3.8), encoded by k141_383762_flag_1_multi_2_0000_len_2162_3.
- L-Arabinose <=> L-Ribulose in the cytosol. L-arabinose isomerase (EC 5.3.1.4, 5.3.1.5), no gene assigned.
- ATP + L-Ribulose => ADP + H+ + L-Ribulose 5-phosphate in the cytosol. L-ribulokinase (L-ribulose) (EC 2.7.1.16), no gene assigned.
- L-Ribulose 5-phosphate <=> D-Xylulose 5-phosphate in the cytosol. L-ribulose-phosphate 4-epimerase (EC 5.1.3.4), encoded by k141_498886_flag_1_multi_2_0000_len_2680_3.
- Cyclic diguanosine monophosphate + H2O => 5-Phosphoguanylyl(3->5)guanosine + H+ in the cytosol. 3,5-cyclic-nucleotide phosphodiesterase, encoded by k141_378342_flag_1_multi_2_0000_len_8509_2 or k141_378381_flag_1_multi_2_0000_len_3940_3 or k141_470039_flag_1_multi_3_0000_len_4867_2 or k141_519963_flag_1_multi_2_0000_len_6248_4 or k141_559376_flag_1_multi_2_0000_len_2171_1.
- Cytidine + H2O => Cytosine + D-Ribose in the cytosol. Cytidine hydrolase (EC 3.2.2.3, 3.2.2.8), encoded by k141_27565_flag_1_multi_2_6363_len_3289_2.
- 2,3-diaminopropionate + H2O + H+ => 2 Ammonium + Pyruvate in the cytosol. 2,3-diaminopropionate amonnia lyase (EC 4.3.1.15), encoded by k141_398686_flag_1_multi_2_0000_len_2540_2.
- Methylisocitrate <=> Pyruvate + Succinate in the cytosol. Methylisocitrate lyase (EC 4.1.3.30), no gene assigned.
- ATP + Deoxyribose => 2-Deoxy-D-ribose 5-phosphate + ADP + H+ in the cytosol. Deoxyribokinase (EC 2.7.1.15), no gene assigned.
- 2-Deoxy-D-ribose 5-phosphate => Acetaldehyde + Glyceraldehyde 3-phosphate in the cytosol. Deoxyribose-phosphate aldolase (EC 4.1.2.4), no gene assigned.
- Acetaldehyde + H2O + NAD+ => Acetate + 2 H+ + NADH in the cytosol. Aldehyde dehydrogenase (acetaldehyde, NAD) (EC 1.2.1.3, 1.2.1.5), encoded by k141_568728_flag_1_multi_2_0000_len_1583_2 or k141_592174_flag_1_multi_3_0000_len_12777_11.
- L-Fuculose 1-phosphate <=> Dihydroxyacetone phosphate + L-Lactaldehyde in the cytosol. L-fuculose 1-phosphate aldolase (EC 4.1.2.17), encoded by k141_676840_flag_0_multi_1_9958_len_2967_5.
- H2O + L-Lactaldehyde + NAD+ => 2 H+ + L-Lactate + NADH in the cytosol. Lactaldehyde dehydrogenase (EC 1.2.1.22), encoded by k141_592174_flag_1_multi_3_0000_len_12777_11.
- Formyl-CoA(4-) + Oxalate <=> Formate + Oxalyl-CoA in the cytosol. Formyl-CoA Transferase (EC 2.8.3.16), encoded by k141_578323_flag_1_multi_3_0000_len_6882_3.
- H2O + Melibiose => D-Galactose + D-Glucose in the cytosol. A-galactosidase (melibiose) (EC 3.2.1.22), encoded by k141_150377_flag_1_multi_2_0000_len_3609_3 or k141_292937_flag_1_multi_2_0000_len_3975_1.
- ATP + D-Galactose <=> ADP + Alpha-D-Galactose 1-phosphate + H+ in the cytosol. Galactokinase (EC 2.7.1.6), encoded by k141_313902_flag_1_multi_3_0000_len_9822_2.
- Alpha-D-Galactose 1-phosphate + UDPglucose <=> D-Glucose 1-phosphate + UDPgalactose in the cytosol. UDPglucose--hexose-1-phosphate uridylyltransferase (EC 2.7.7.12), encoded by k141_446873_flag_1_multi_3_0000_len_3870_4.
- D-Glucose 1-phosphate <=> D-Glucose 6-phosphate in the cytosol. Phosphoglucomutase (EC 5.4.2.2, 5.4.2.5, 5.4.2.8), encoded by k141_426671_flag_1_multi_2_0000_len_4770_2.
- D-Glucose 6-phosphate + UDPglucose => H+ + Alpha,alpha'-Trehalose 6-phosphate + UDP in the cytosol. Alpha,alpha-trehalose-phosphate synthase (UDP-forming) (EC 2.4.1.15), encoded by k141_688027_flag_1_multi_3_0000_len_3067_1.
- H2O + Alpha,alpha'-Trehalose 6-phosphate => Phosphate + Trehalose in the cytosol. Trehalose-phosphatase (EC 3.1.3.12), encoded by k141_609365_flag_1_multi_3_0000_len_1567_2 or k141_688027_flag_1_multi_3_0000_len_3067_1.
- Trehalose <=> Maltose in the cytosol. Maltose trehalose isomerase (EC 5.4.99.16), no gene assigned.
- Maltose + Maltotriose => D-Glucose + Maltotetraose in the cytosol. Amylomaltase (maltotriose) (EC 2.4.1.25), encoded by k141_204744_flag_1_multi_1_0000_len_2148_1.
- D-Glucose <=> D-Fructose in the cytosol. Xylose isomerase (EC 5.3.1.5), no gene assigned.
- Maltose + Maltotetraose => D-Glucose + Maltopentaose in the cytosol. Amylomaltase (maltotetraose) (EC 2.4.1.25), encoded by k141_204744_flag_1_multi_1_0000_len_2148_1.
- Maltose + Maltopentaose => D-Glucose + Maltohexaose in the cytosol. Amylomaltase (maltopentaose) (EC 2.4.1.25), encoded by k141_204744_flag_1_multi_1_0000_len_2148_1.
- Maltose + Maltohexaose => D-Glucose + Maltoheptaose in the cytosol. Amylomaltase (maltohexaose) (EC 2.4.1.25), encoded by k141_204744_flag_1_multi_1_0000_len_2148_1.
- H2O + Maltoheptaose => D-Glucose + Maltohexaose in the cytosol. Maltodextrin glucosidase (maltoheptaose) (EC 3.2.1.20), encoded by k141_292937_flag_1_multi_2_0000_len_3975_1.
- H2O + Maltohexaose => D-Glucose + Maltopentaose in the cytosol. Maltodextrin glucosidase (maltohexaose) (EC 3.2.1.20), encoded by k141_292937_flag_1_multi_2_0000_len_3975_1.
- H2O + Maltopentaose => D-Glucose + Maltotetraose in the cytosol. Maltodextrin glucosidase (maltopentaose) (EC 3.2.1.20, 3.2.1.74), encoded by k141_292937_flag_1_multi_2_0000_len_3975_1.
- H2O + Maltotetraose => D-Glucose + Maltotriose in the cytosol. Maltodextrin glucosidase (maltotetraose), encoded by k141_292937_flag_1_multi_2_0000_len_3975_1.
- H2O + Maltotriose => D-Glucose + Maltose in the cytosol. Maltodextrin glucosidase (maltotriose) (EC 3.2.1.20), encoded by k141_292937_flag_1_multi_2_0000_len_3975_1.
- UDPglucose <=> UDPgalactose in the cytosol. UDPglucose 4-epimerase (EC 5.1.3.2), encoded by k141_258765_flag_1_multi_2_0000_len_1953_1 or k141_269406_flag_1_multi_1_9395_len_2967_1 or k141_456876_flag_1_multi_3_0000_len_10818_7 or k141_713201_flag_1_multi_1_0000_len_2271_1 or k141_88122_flag_1_multi_3_0000_len_4138_5.
- Gamma-glutamyl-gamma aminobutyric acid + H2O => 4-Aminobutanoate + L-Glutamate in the cytosol. Gamma-glutamyl-gamma-aminobutyric acid hydrolase (EC 3.5.1.94), no gene assigned.
- ATP + L-Glutamate + Putrescine => ADP + Gamma-glutamyl-putrescine + H+ + Phosphate in the cytosol. Gamma glutamyl putrescine synthase (EC 6.3.1.11), no gene assigned.
- Gamma-glutamyl-putrescine + H2O + O2 => Gamma-glutamyl-gamma-butyraldehyde + Hydrogen peroxide + Ammonium in the cytosol. Gamma glutamyl putrescine oxidase, encoded by k141_684819_flag_1_multi_4_0000_len_5484_3.
- Galactitol 1-phosphate + NAD+ <=> H+ + NADH + D-Tagatose 6-phosphate in the cytosol. Galactitol-1-phosphate dehydrogenase (EC 1.1.1.251), encoded by k141_279773_flag_1_multi_3_0000_len_2081_1 or k141_556538_flag_1_multi_2_0000_len_2396_2.
- D-Galacturonate <=> D-Tagaturonate in the cytosol. Glucuronate isomerase (D-galacturonate) (EC 5.3.1.12), encoded by k141_439496_flag_1_multi_2_0000_len_4568_5.
- (3S)-3-Hydroxyadipyl-CoA + NAD+ <=> H+ + NADH + 3-Oxoadipyl-CoA in the cytosol. 3-hydroxyadipyl-CoA dehydrogenase (NAD+) (EC 1.1.1.157, 1.1.1.35), no gene assigned.
- ATP + D-Mannose => ADP + H+ + D-Mannose 6-phosphate in the cytosol. Hexokinase (D-mannose:ATP) (EC 2.7.1.1, 2.7.1.7), no gene assigned.
- D-Mannose 6-phosphate <=> D-Fructose 6-phosphate in the cytosol. Mannose-6-phosphate isomerase (EC 5.3.1.8), encoded by k141_580645_flag_1_multi_2_0000_len_2541_2.
- D-Fructose 6-phosphate + H2O => D-Fructose + Phosphate in the cytosol. D-fructose 6-phosphate phosphatase, no gene assigned.
- Acetyl-CoA + Hexanoate (n-C6:0) => Acetate + Hexanoyl-CoA (n-C6:0CoA) in the cytosol. Acetyl-CoA:hexanoate-CoA transferase (EC 2.8.3.8), encoded by k141_383762_flag_1_multi_2_0000_len_2162_3.
- Myo-Inositol + O2 <=> D-Glucuronate + H2O + H+ in the cytosol. Myo-Inositol:oxygen oxidoreductase (EC 1.13.99.1), no gene assigned.
- D-Glucuronate <=> D-Fructuronate in the cytosol. Glucuronate isomerase (D-glucuronate) (EC 5.3.1.12), encoded by k141_439496_flag_1_multi_2_0000_len_4568_5.
- H2O + Lactose => D-Galactose + D-Glucose in the cytosol. B-galactosidase (EC 3.2.1.108, 3.2.1.23), encoded by k141_538055_flag_1_multi_3_0000_len_8980_1.
- H2O + Lactose => D-Galactose + D-Glucose in the periplasm. B-galactosidase (EC 3.2.1.108, 3.2.1.23), encoded by k141_704563_flag_1_multi_2_0000_len_2525_4.
- H2O + 2(alpha-D-Mannosyl-6-phosphate)-D-glycerate => (R)-Glycerate + D-Mannose 6-phosphate in the cytosol. 2-O-alpha-mannosyl-6-phosphate-D-glycerate hydrolase (EC 3.2.1.170), encoded by k141_112389_flag_1_multi_1_0000_len_1943_2.
- 2-Hydroxy-3-oxopropanoate + H+ + NADH <=> (R)-Glycerate + NAD+ in the cytosol. Tartronate semialdehyde reductase (EC 1.1.1.60), encoded by k141_206140_flag_1_multi_1_0000_len_1780_1.
- FAD + Isovaleryl-CoA <=> 3-Methylbut-2-enoyl-CoA + FADH2 in the cytosol. 3-Methylbutanoyl-CoA:(acceptor) 2,3-oxidoreductase (EC 1.3.8.4, 1.3.8.7, 1.3.99.10), encoded by k141_529468_flag_1_multi_2_0000_len_2508_4.
- Succinyl-CoA => (S)-Methylmalonyl-CoA in the cytosol. Methylmalonyl-CoA mutase, encoded by k141_406245_flag_1_multi_3_0000_len_5778_4.
- H+ + (S)-Methylmalonyl-CoA => CO2 + Propanoyl-CoA in the cytosol. Methylmalonyl-CoA decarboxylase (EC 4.1.1.41, 4.1.1.9), no gene assigned.
- H2O + Oxaloacetate + Propanoyl-CoA => 2-Methylcitrate + CoA + H+ in the cytosol. 2-methylcitrate synthase (EC 2.3.3.5), no gene assigned.
- Phosphate + Propanoyl-CoA => CoA + Propanoyl phosphate in the cytosol. Phosphate acetyltransferase (EC 2.3.1.222, 2.3.1.8), no gene assigned.
- ADP + Propanoyl phosphate <=> ATP + Propionate (n-C3:0) in the cytosol. Propionate kinase (EC 2.7.2.15), encoded by k141_609365_flag_1_multi_3_0000_len_1567_2.
- ATP + CoA + Propionate (n-C3:0) => ADP + Phosphate + Propanoyl-CoA in the cytosol. Acetate-CoA ligase (ADP-forming) (EC 6.2.1.13), encoded by k141_5789_flag_1_multi_2_0000_len_3825_1.
- (R)-Methylmalonyl-CoA <=> (S)-Methylmalonyl-CoA in the cytosol. Methylmalonyl-CoA epimerase (EC 5.1.99.1), encoded by k141_515315_flag_1_multi_2_0000_len_3100_3.
- Succinyl-CoA => (R)-Methylmalonyl-CoA in the cytosol. Methylmalonyl-CoA mutase (EC 5.4.99.2), encoded by k141_406245_flag_1_multi_3_0000_len_5778_4 or (k141_434724_flag_1_multi_3_0000_len_5962_5 and k141_434724_flag_1_multi_3_0000_len_5962_6).
- 2-Phosphoglycolate + H2O => Glycolate + Phosphate in the cytosol. Phosphoglycolate phosphatase (EC 3.1.3.18), encoded by k141_361092_flag_1_multi_2_0000_len_3239_1 or k141_440372_flag_1_multi_2_9892_len_3295_4 or k141_589255_flag_1_multi_4_0000_len_12937_16.
- Glycolate + Menaquinone 8 => Glyoxylate + Menaquinol 8 in the cytosol. Glycolate oxidase, encoded by k141_566867_flag_1_multi_2_0000_len_2502_2.
- 2-Oxoglutarate + O2 + Taurine => Aminoacetaldehyde + CO2 + H+ + Sulfite + Succinate in the cytosol. Taurine dioxygenase (EC 1.14.11.17), encoded by k141_172125_flag_1_multi_2_0000_len_2732_2.
- H2O + Uridine => D-Ribose + Uracil in the cytosol. Uridine hydrolase (EC 3.2.2.3), encoded by k141_27565_flag_1_multi_2_6363_len_3289_2.
- FAD + Pentanoyl-CoA <=> FADH2 + Pent-2-enoyl-CoA in the cytosol. Acyl-CoA dehydrogenase (pentanoyl-CoA), encoded by k141_275566_flag_1_multi_2_0000_len_2411_1 or k141_451118_flag_0_multi_2_9979_len_11460_12 or k141_589255_flag_1_multi_4_0000_len_12937_9 or k141_622170_flag_1_multi_3_0000_len_4013_2.
- D-Xylose <=> D-Xylulose in the cytosol. Xylose isomerase (EC 5.3.1.5), no gene assigned.
- ATP + D-Xylulose => ADP + H+ + D-Xylulose 5-phosphate in the cytosol. Xylulokinase (EC 2.7.1.17), encoded by k141_611694_flag_1_multi_2_0000_len_4896_3.
- 5-Dehydro-D-gluconate + H+ + NADPH => D-Gluconate + NADP+ in the cytosol. 5-dehydro-D-gluconate reductase (EC 1.1.1.69), encoded by k141_352810_flag_1_multi_2_2746_len_3484_2.
- D-Gluconate + NAD+ <=> 5-Dehydro-D-gluconate + H+ + NADH in the cytosol. 5-keto-D-gluconate 5-reductase, no gene assigned.

Genes: k141_352810_flag_1_multi_2_2746_len_3484_2, k141_5789_flag_1_multi_2_0000_len_3825_1, k141_400886_flag_1_multi_3_0000_len_3870_3, k141_568728_flag_1_multi_2_0000_len_1583_2, k141_592174_flag_1_multi_3_0000_len_12777_11, k141_204744_flag_1_multi_1_0000_len_2148_1, k141_383762_flag_1_multi_2_0000_len_2162_3, k141_378342_flag_1_multi_2_0000_len_8509_2, k141_378381_flag_1_multi_2_0000_len_3940_3, k141_470039_flag_1_multi_3_0000_len_4867_2, k141_519963_flag_1_multi_2_0000_len_6248_4, k141_559376_flag_1_multi_2_0000_len_2171_1, k141_27565_flag_1_multi_2_6363_len_3289_2, k141_398686_flag_1_multi_2_0000_len_2540_2, k141_676840_flag_0_multi_1_9958_len_2967_5, k141_578323_flag_1_multi_3_0000_len_6882_3, k141_313902_flag_1_multi_3_0000_len_9822_2, k141_150377_flag_1_multi_2_0000_len_3609_3, k141_292937_flag_1_multi_2_0000_len_3975_1, k141_684819_flag_1_multi_4_0000_len_5484_3, k141_279773_flag_1_multi_3_0000_len_2081_1, k141_556538_flag_1_multi_2_0000_len_2396_2, k141_566867_flag_1_multi_2_0000_len_2502_2, k141_214225_flag_1_multi_3_0000_len_1943_1, k141_589116_flag_1_multi_2_0000_len_3345_4, k141_439496_flag_1_multi_2_0000_len_4568_5, k141_538055_flag_1_multi_3_0000_len_8980_1, k141_704563_flag_1_multi_2_0000_len_2525_4, k141_580645_flag_1_multi_2_0000_len_2541_2, k141_112389_flag_1_multi_1_0000_len_1943_2, k141_529468_flag_1_multi_2_0000_len_2508_4, k141_515315_flag_1_multi_2_0000_len_3100_3, k141_406245_flag_1_multi_3_0000_len_5778_4, k141_434724_flag_1_multi_3_0000_len_5962_5, k141_434724_flag_1_multi_3_0000_len_5962_6, k141_361092_flag_1_multi_2_0000_len_3239_1, k141_440372_flag_1_multi_2_9892_len_3295_4, k141_589255_flag_1_multi_4_0000_len_12937_16, k141_426671_flag_1_multi_2_0000_len_4770_2, k141_609365_flag_1_multi_3_0000_len_1567_2, k141_498886_flag_1_multi_2_0000_len_2680_3, k141_172125_flag_1_multi_2_0000_len_2732_2, k141_688027_flag_1_multi_3_0000_len_3067_1, k141_206140_flag_1_multi_1_0000_len_1780_1, k141_258765_flag_1_multi_2_0000_len_1953_1, k141_269406_flag_1_multi_1_9395_len_2967_1, k141_456876_flag_1_multi_3_0000_len_10818_7, k141_713201_flag_1_multi_1_0000_len_2271_1, k141_88122_flag_1_multi_3_0000_len_4138_5, k141_446873_flag_1_multi_3_0000_len_3870_4, k141_275566_flag_1_multi_2_0000_len_2411_1, k141_451118_flag_0_multi_2_9979_len_11460_12, k141_589255_flag_1_multi_4_0000_len_12937_9, k141_622170_flag_1_multi_3_0000_len_4013_2, k141_611694_flag_1_multi_2_0000_len_4896_3

Subsystem: Alternate Carbon Metabolism